Murein Recycling in an organism or community that the file does not name
Subsystem of SRR9275182.asm1 (Gibbons-Lab/2021_microbiome_course_data), a genome-scale metabolic model of an organism or community that the file does not name. It holds 22 reactions and 9 genes.
The model file names no subsystems; reactions are grouped by the subsystem or pathway that their identifiers have in BiGG, VMH, KEGG or MetaCyc, so a group may be only a fragment of its pathway.

- D-Alanyl-D-alanine + H2O -> 2 D-Alanine in the cytosol. D-alanine-D-alanine dipeptidase (EC 3.4.13.22), encoded by k141_28_72.
- L-alanine-L-glutamate + H2O -> L-Alanine + L-Glutamate in the cytosol. L-alanyl-gamma-L-glutamate peptidase (EC 3.4.13.18), no gene assigned.
- H2O + Two disacharide linked murein units, tripeptide crosslinked tetrapeptide (A2pm->D-ala) (middle of chain) -> Two linked disacharide tetrapeptide and tripeptide murein units (uncrosslinked, middle of chain) in the periplasm. Murein D,D-endopeptidase (murein3px4p) (periplasm), no gene assigned.
- Two linked disacharide tetrapeptide and tripeptide murein units (uncrosslinked, middle of chain) -> N-Acetyl-D-glucosamine(anhydrous)N-Acetylmuramyl-tripeptide + N-Acetyl-D-glucosamine(anhydrous)N-Acetylmuramyl-tetrapeptide in the periplasm. Murein lytic transglycosylase (murein4p3p) (periplasm), no gene assigned.
- N-Acetyl-D-glucosamine(anhydrous)N-Acetylmuramyl-tripeptide + H2O -> L-alanine-D-glutamate-meso-2,6-diaminoheptanedioate + N-Acetyl-D-glucosamine(anhydrous)N-Acetylmuramic acid in the periplasm. N-Acetyl-D-glucosamine(anhydrous)N-Acetylmuramyl-tripeptide amidase (periplasm), no gene assigned.
- L-alanine-D-glutamate-meso-2,6-diaminoheptanedioate [periplasm] + ATP [cytosol] + H2O [cytosol] -> L-alanine-D-glutamate-meso-2,6-diaminoheptanedioate [cytosol] + ADP [cytosol] + H+ [cytosol] + Phosphate [cytosol]. Tripeptide (LalaDgluMdap) transport via ABC system (periplasm), encoded by k141_42_100 or (k141_42_100 and k141_62_58) or (k141_42_100 and k141_42_62 and k141_45_34) or (k141_42_100 and k141_45_34 and k141_62_58) or (k141_42_100 and k141_62_57 and k141_62_58) or (k141_45_34 and k141_62_58 and k141_62_61).
- L-alanine-D-glutamate-meso-2,6-diaminoheptanedioate + ATP + UDP-N-acetylmuramate -> ADP + H+ + Phosphate + UDP-N-acetylmuramoyl-L-alanyl-D-gamma-glutamyl-meso-2,6-diaminopimelate in the cytosol. UDP-N-acetylmuramate:L-alanyl-gamma-D-glutamyl-meso-diaminopimelate ligase, encoded by k141_19_34.
- N-Acetyl-D-glucosamine(anhydrous)N-Acetylmuramic acid [periplasm] + H+ [periplasm] -> N-Acetyl-D-glucosamine(anhydrous)N-Acetylmuramic acid [cytosol] + H+ [cytosol]. GlcNAc-anhMurNAc transport in via proton symport (periplasm), no gene assigned.
- N-Acetyl-D-glucosamine(anhydrous)N-Acetylmuramic acid + H2O -> N-Acetyl-D-glucosamine + 1,6-anhydrous-N-Acetylmuramate in the cytosol. N-Acetyl-D-glucosamine(anhydrous)N-Acetylmuramyl beta -1,4-N-acetylglucosaminidase, encoded by k141_42_117.
- N-Acetyl-D-glucosamine + ATP -> N-Acetyl-D-glucosamine 6-phosphate + ADP + H+ in the cytosol. N-acetylglucosamine kinase (EC 2.7.1.59), no gene assigned.
- 1,6-anhydrous-N-Acetylmuramate + ATP + H2O -> N-acetylmuramate 6-phosphate + ADP + H+ in the cytosol. 1,6-anhydrous-N-Acetylmuramate kinase, no gene assigned.
- N-Acetyl-D-glucosamine(anhydrous)N-Acetylmuramyl-tripeptide [periplasm] + H+ [periplasm] -> N-Acetyl-D-glucosamine(anhydrous)N-Acetylmuramyl-tripeptide [cytosol] + H+ [cytosol]. GlcNAc-anhMurNAc tripeptide transport in via proton symport (periplasm), no gene assigned.
- N-Acetyl-D-glucosamine(anhydrous)N-Acetylmuramyl-tripeptide + H2O -> N-Acetyl-D-glucosamine + 1,6-anhydrous-N-Acetylmuramyl-tripeptide in the cytosol. N-Acetyl-D-glucosamine(anhydrous)N-Acetylmuramyl-tripeptide beta -1,4-N-acetylglucosaminidase, encoded by k141_42_117.
- 1,6-anhydrous-N-Acetylmuramyl-tripeptide + H2O -> L-alanine-D-glutamate-meso-2,6-diaminoheptanedioate + 1,6-anhydrous-N-Acetylmuramate in the cytosol. Anhydrous-N-Acetylmuramyl-tripeptide amidase, no gene assigned.
- N-Acetyl-D-glucosamine(anhydrous)N-Acetylmuramyl-tetrapeptide + H2O -> L-alanine-D-glutamate-meso-2,6-diaminoheptanedioate-D-alanine + N-Acetyl-D-glucosamine(anhydrous)N-Acetylmuramic acid in the periplasm. N-Acetyl-D-glucosamine(anhydrous)N-Acetylmuramyl-tetrapeptide amidase (periplasm), no gene assigned.
- L-alanine-D-glutamate-meso-2,6-diaminoheptanedioate-D-alanine [periplasm] + ATP [cytosol] + H2O [cytosol] -> L-alanine-D-glutamate-meso-2,6-diaminoheptanedioate-D-alanine [cytosol] + ADP [cytosol] + H+ [cytosol] + Phosphate [cytosol]. Tetrapeptide (LalaDgluMdapDala) transport via ABC system (periplasm), encoded by k141_42_100 or (k141_42_100 and k141_62_58) or (k141_42_100 and k141_42_62 and k141_62_57) or (k141_42_100 and k141_62_57 and k141_62_58) or (k141_62_57 and k141_62_58 and k141_62_61).
- L-alanine-D-glutamate-meso-2,6-diaminoheptanedioate-D-alanine + ATP + UDP-N-acetylmuramate -> ADP + H+ + Phosphate + UDP-N-acetylmuramoyl-L-alanyl-D-gamma-glutamyl-meso-2,6-diaminopimelate-D-alanine in the cytosol. UDP-N-acetylmuramate:L-alanyl-gamma-D-glutamyl-meso-diaminopimelate-D-alanine ligase, encoded by k141_19_34.
- H2O + UDP-N-acetylmuramoyl-L-alanyl-D-gamma-glutamyl-meso-2,6-diaminopimelate-D-alanine -> D-Alanine + UDP-N-acetylmuramoyl-L-alanyl-D-gamma-glutamyl-meso-2,6-diaminopimelate in the cytosol. UDP-N-acetylmuramoyl-L-alanyl-D-gamma-glutamyl-meso-2,6-diaminopimelate-D-alanine L,D-carboxypeptidase, no gene assigned.
- N-Acetyl-D-glucosamine(anhydrous)N-Acetylmuramyl-tetrapeptide [periplasm] + H+ [periplasm] -> N-Acetyl-D-glucosamine(anhydrous)N-Acetylmuramyl-tetrapeptide [cytosol] + H+ [cytosol]. GlcNAc-anhMurNAc tetrapeptide transport in via proton symport (periplasm), no gene assigned.
- N-Acetyl-D-glucosamine(anhydrous)N-Acetylmuramyl-tetrapeptide + H2O -> N-Acetyl-D-glucosamine + 1,6-anhydrous-N-Acetylmuramyl-tetrapeptide in the cytosol. N-Acetyl-D-glucosamine(anhydrous)N-Acetylmuramyl-tetrapeptide beta -1,4-N-acetylglucosaminidase, encoded by k141_42_117.
- 1,6-anhydrous-N-Acetylmuramyl-tetrapeptide + H2O -> L-alanine-D-glutamate-meso-2,6-diaminoheptanedioate-D-alanine + 1,6-anhydrous-N-Acetylmuramate in the cytosol. Anhydrous-N-Acetylmuramyl-tetrapeptide amidase, no gene assigned.
- H2O + Two disacharide linked murein units, pentapeptide corsslinked tripeptide (A2pm->A2pm) (middle of chain) -> Two linked disacharide pentapeptide and tripeptide murein units (uncrosslinked, middle of chain) in the periplasm. Murein L,D-endopeptidase (murein5px3p) (periplasm), no gene assigned.

Genes: k141_42_100, k141_62_58, k141_42_62, k141_45_34, k141_62_57, k141_62_61, k141_42_117, k141_28_72, k141_19_34